Bile acid metabolism in Salmonella enterica subsp enterica serovar Agona str 48 E 08
Subsystem of AGORA2 Salmonella enterica subsp enterica serovar Agona str 48 E 08, a genome-scale metabolic model of Salmonella enterica subsp enterica serovar Agona str 48 E 08, version 2.01. It holds 3 reactions and 2 genes.

- Glycodeoxycholic Acid + H2O => deoxycholic acid + Glycine + H+ in the periplasm. Glycodeoxycholate hydrolysis by bile salt hydrolase (EC 3.5.1.24), periplasmatic, no gene assigned.
- 3alpha,7alpha,12alpha,24-Tetrahydroxy-5beta-cholestanoyl-CoA + NAD+ <=> 3alpha,7alpha,12alpha-trihydroxy-24-oxo-5beta-cholestan-26-oyl-CoA(4-) + H+ + NADH in the cytosol. rxn03289, encoded by SA48_RS07795 or SA48_RS24865.
- H2O + Taurodeoxycholic acid => deoxycholic acid + Taurine in the periplasm. Taurodeoxycholate hydrolysis by bile salt hydrolase (EC 3.5.1.24), periplasmatic, no gene assigned.

Genes: SA48_RS07795, SA48_RS24865